Pathway: Carbon metabolism - Chromobacterium vaccinii
KEGG pathway cvc01200
Organism: Chromobacterium vaccinii (Prokaryotes > Bacteria > Betaproteobacteria > Chromobacterium)
Projected from a reference pathway through KEGG orthologs, so not all of it need apply to this organism.
Only part of this genome's gene assignments is listed here.
Class: Pathway map

[Glycolysis (Embden-Meyerhof pathway), glucose => pyruvate (module M00001, complete in this genome)]
1. alpha-D-Glucose => alpha-D-Glucose 6-phosphate. ATP + alpha-D-Glucose <=> ADP + alpha-D-Glucose 6-phosphate (R01786, EC 2.7.1.2). Catalysed by glucokinase: BKX93_14700.
2. alpha-D-Glucose 6-phosphate <=> D-Fructose 6-phosphate (R13199, EC 5.3.1.9). Catalysed by glucose-6-phosphate isomerase: BKX93_02405, BKX93_14690.
3. D-Fructose 6-phosphate => D-Fructose 1,6-bisphosphate. ATP + D-Fructose 6-phosphate <=> ADP + D-Fructose 1,6-bisphosphate (R00756, EC 2.7.1.11). Catalysed by ATP-dependent phosphofructokinase / diphosphate-dependent phosphofructokinase: BKX93_21935.
4. D-Fructose 1,6-bisphosphate <=> Glycerone phosphate + D-Glyceraldehyde 3-phosphate (R01068, EC 4.1.2.13). Catalysed by fructose-bisphosphate aldolase, class II: BKX93_14485.
5. Glycerone phosphate <=> D-Glyceraldehyde 3-phosphate. D-Glyceraldehyde 3-phosphate <=> Glycerone phosphate (R01015, EC 5.3.1.1). Catalysed by triosephosphate isomerase (TIM): BKX93_17740.
6. D-Glyceraldehyde 3-phosphate <=> 3-Phospho-D-glyceroyl phosphate. D-Glyceraldehyde 3-phosphate + Orthophosphate + NAD+ <=> 3-Phospho-D-glyceroyl phosphate + NADH + H+ (R01061, EC 1.2.1.12). Catalysed by glyceraldehyde 3-phosphate dehydrogenase (phosphorylating): BKX93_12540, BKX93_14470.
7. 3-Phospho-D-glyceroyl phosphate <=> 3-Phospho-D-glycerate. ATP + 3-Phospho-D-glycerate <=> ADP + 3-Phospho-D-glyceroyl phosphate (R01512, EC 2.7.2.3). Catalysed by phosphoglycerate kinase: BKX93_14475.
8. 3-Phospho-D-glycerate <=> 2-Phospho-D-glycerate. 2-Phospho-D-glycerate <=> 3-Phospho-D-glycerate (R01518, EC 5.4.2.11, 5.4.2.12). Catalysed by 2,3-bisphosphoglycerate-independent phosphoglycerate mutase: BKX93_07485; 2,3-bisphosphoglycerate-dependent phosphoglycerate mutase: BKX93_06850.
9. 2-Phospho-D-glycerate <=> Phosphoenolpyruvate. 2-Phospho-D-glycerate <=> Phosphoenolpyruvate + H2O (R00658, EC 4.2.1.11). Catalysed by enolase 1/2/3: BKX93_08025.
10. Phosphoenolpyruvate => Pyruvate. ATP + Pyruvate <=> ADP + Phosphoenolpyruvate (R00200, EC 2.7.1.40). Catalysed by pyruvate kinase: BKX93_14175.

[Citrate cycle (TCA cycle, Krebs cycle) (module M00009, complete in this genome)]
1. Acetyl-CoA + Oxaloacetate <=> Citrate. Citrate + CoA <=> Acetyl-CoA + H2O + Oxaloacetate (R00351, EC 2.3.3.1, 2.3.3.5). Catalysed by citrate synthase: BKX93_18415; 2-methylcitrate synthase: BKX93_00520.
2. Citrate => Isocitrate. Citrate <=> cis-Aconitate + H2O (R01325, EC 4.2.1.3). Catalysed by aconitate hydratase 2 / 2-methylisocitrate dehydratase: BKX93_02660; aconitate hydratase A / 2-methylisocitrate dehydratase: BKX93_18700. Then: Isocitrate <=> cis-Aconitate + H2O (R01900, EC 4.2.1.3). Catalysed by aconitate hydratase 2 / 2-methylisocitrate dehydratase: BKX93_02660; aconitate hydratase A / 2-methylisocitrate dehydratase: BKX93_18700. Alternatively: Citrate <=> Isocitrate (R01324, EC 4.2.1.3). Catalysed by aconitate hydratase 2 / 2-methylisocitrate dehydratase: BKX93_02660; aconitate hydratase A / 2-methylisocitrate dehydratase: BKX93_18700.
3. Isocitrate => 2-Oxoglutarate. Isocitrate + NADP+ <=> Oxalosuccinate + NADPH + H+ (R01899, EC 1.1.1.42). Catalysed by isocitrate dehydrogenase: BKX93_09170. Then: Oxalosuccinate <=> 2-Oxoglutarate + CO2 (R00268, EC 1.1.1.42). Catalysed by isocitrate dehydrogenase: BKX93_09170. Alternatively: Isocitrate + NADP+ <=> 2-Oxoglutarate + CO2 + NADPH + H+ (R00267, EC 1.1.1.42). Catalysed by isocitrate dehydrogenase: BKX93_09170.
4. 2-Oxoglutarate + Enzyme N6-(lipoyl)lysine => [Dihydrolipoyllysine-residue succinyltransferase] S-succinyldihydrolipoyllysine. 2-Oxoglutarate + Thiamin diphosphate <=> 3-Carboxy-1-hydroxypropyl-ThPP + CO2 (R00621, EC 1.2.4.2). Catalysed by 2-oxoglutarate dehydrogenase E1 component: BKX93_18420. Then: 3-Carboxy-1-hydroxypropyl-ThPP + Enzyme N6-(lipoyl)lysine <=> [Dihydrolipoyllysine-residue succinyltransferase] S-succinyldihydrolipoyllysine + Thiamin diphosphate (R03316, EC 1.2.4.2). Catalysed by 2-oxoglutarate dehydrogenase E1 component: BKX93_18420. Alternatively: 2-Oxoglutarate + Enzyme N6-(lipoyl)lysine <=> [Dihydrolipoyllysine-residue succinyltransferase] S-succinyldihydrolipoyllysine + CO2 (R01700, EC 1.2.4.2). Catalysed by 2-oxoglutarate dehydrogenase E1 component: BKX93_18420.
5. [Dihydrolipoyllysine-residue succinyltransferase] S-succinyldihydrolipoyllysine => Succinyl-CoA + Enzyme N6-(dihydrolipoyl)lysine. Succinyl-CoA + Enzyme N6-(dihydrolipoyl)lysine <=> CoA + [Dihydrolipoyllysine-residue succinyltransferase] S-succinyldihydrolipoyllysine (R02570, EC 2.3.1.61). Catalysed by 2-oxoglutarate dehydrogenase E2 component (dihydrolipoamide succinyltransferase): BKX93_18425.
6. Enzyme N6-(dihydrolipoyl)lysine => Enzyme N6-(lipoyl)lysine. Enzyme N6-(dihydrolipoyl)lysine + NAD+ <=> Enzyme N6-(lipoyl)lysine + NADH + H+ (R07618, EC 1.8.1.4). Catalysed by dihydrolipoyl dehydrogenase: BKX93_00415, BKX93_12745, BKX93_18435.
7. Succinyl-CoA <=> Succinate. ATP + Succinate + CoA <=> ADP + Orthophosphate + Succinyl-CoA (R00405, EC 6.2.1.5). Catalysed by succinyl-CoA synthetase alpha subunit: BKX93_18445; succinyl-CoA synthetase beta subunit: BKX93_18440.
8. Succinate <=> Fumarate. Quinone + Succinate <=> Hydroquinone + Fumarate (R02164, EC 1.3.5.1). Catalysed by succinate dehydrogenase flavoprotein subunit: BKX93_18400; succinate dehydrogenase iron-sulfur subunit: BKX93_18405; succinate dehydrogenase membrane anchor subunit: BKX93_18395; succinate dehydrogenase flavoprotein subunit: BKX93_07580; succinate dehydrogenase iron-sulfur subunit: BKX93_07575; succinate dehydrogenase subunit C: BKX93_07570.
9. Fumarate <=> (S)-Malate. (S)-Malate <=> Fumarate + H2O (R01082, EC 4.2.1.2). Catalysed by fumarate hydratase, class I: BKX93_08135; fumarate hydratase, class II: BKX93_18695.
10. (S)-Malate <=> Oxaloacetate. (S)-Malate + NAD+ <=> Oxaloacetate + NADH + H+ (R00342, EC 1.1.1.37). Catalysed by malate dehydrogenase: BKX93_18380.

[Pentose phosphate pathway, non-oxidative phase, fructose-6P => ribose-5P (module M00007, complete in this genome)]
1. D-Fructose 6-phosphate + D-Glyceraldehyde 3-phosphate <=> D-Erythrose 4-phosphate + D-Xylulose 5-phosphate (R01067, EC 2.2.1.1). Catalysed by transketolase: BKX93_14465.
2. D-Erythrose 4-phosphate + D-Fructose 6-phosphate <=> Sedoheptulose 7-phosphate + D-Glyceraldehyde 3-phosphate. Sedoheptulose 7-phosphate + D-Glyceraldehyde 3-phosphate <=> D-Erythrose 4-phosphate + D-Fructose 6-phosphate (R08575, EC 2.2.1.2). Catalysed by transaldolase: BKX93_12520.
3. Sedoheptulose 7-phosphate + D-Glyceraldehyde 3-phosphate <=> D-Ribose 5-phosphate + D-Xylulose 5-phosphate (R01641, EC 2.2.1.1). Catalysed by transketolase: BKX93_14465.
4. D-Xylulose 5-phosphate <=> D-Ribulose 5-phosphate. D-Ribulose 5-phosphate <=> D-Xylulose 5-phosphate (R01529, EC 5.1.3.1). Catalysed by ribulose-phosphate 3-epimerase: BKX93_00870.
5. D-Ribulose 5-phosphate <=> D-Ribose 5-phosphate. D-Ribose 5-phosphate <=> D-Ribulose 5-phosphate (R01056, EC 5.3.1.6). Catalysed by ribose 5-phosphate isomerase A: BKX93_19220.

[Methylcitrate cycle (module M00982, complete in this genome)]
1. Oxaloacetate + Propanoyl-CoA <=> 2-Methylcitrate. 2-Methylcitrate + CoA <=> Propanoyl-CoA + Oxaloacetate + H2O (R00931, EC 2.3.3.5). Catalysed by 2-methylcitrate synthase: BKX93_00520.
2. 2-Methylcitrate => 2-Methyl-trans-aconitate. 2-Methylcitrate <=> 2-Methyl-trans-aconitate + H2O (R11263, EC 4.2.1.117). Catalysed by 2-methylcitrate dehydratase (2-methyl-trans-aconitate forming): BKX93_00510.
3. 2-Methyl-trans-aconitate => (Z)-But-2-ene-1,2,3-tricarboxylate. Reaction R11264.
4. (Z)-But-2-ene-1,2,3-tricarboxylate <=> (2S,3R)-3-Hydroxybutane-1,2,3-tricarboxylate. (2S,3R)-3-Hydroxybutane-1,2,3-tricarboxylate <=> (Z)-But-2-ene-1,2,3-tricarboxylate + H2O (R04425, EC 4.2.1.99). Catalysed by aconitate hydratase 2 / 2-methylisocitrate dehydratase: BKX93_02660; aconitate hydratase A / 2-methylisocitrate dehydratase: BKX93_18700.
5. (2S,3R)-3-Hydroxybutane-1,2,3-tricarboxylate <=> Succinate. (2S,3R)-3-Hydroxybutane-1,2,3-tricarboxylate <=> Pyruvate + Succinate (R00409, EC 4.1.3.30). Catalysed by isocitrate/methylisocitrate lyase: BKX93_21440; methylisocitrate lyase: BKX93_00525.
6. Succinate <=> Fumarate. Reaction R02164 (BKX93_18400, BKX93_18405, BKX93_18395, BKX93_07580, BKX93_07575, BKX93_07570), as in step 8 of module M00009.
7. Fumarate <=> (S)-Malate. Reaction R01082 (BKX93_08135, BKX93_18695), as in step 9 of module M00009.
8. (S)-Malate <=> Oxaloacetate. Reaction R00342 (BKX93_18380), as in step 10 of module M00009.

[Glyoxylate cycle (module M00012, complete in this genome)]
1. Acetyl-CoA + Oxaloacetate <=> Citrate. Reaction R00351 (BKX93_18415, BKX93_00520), as in step 1 of module M00009.
2. Citrate => cis-Aconitate. Reaction R01325 (BKX93_02660, BKX93_18700), as in step 2 of module M00009.
3. cis-Aconitate => Isocitrate. Reaction R01900 (BKX93_02660, BKX93_18700), as in step 2 of module M00009.
4. Isocitrate => Glyoxylate. Isocitrate <=> Succinate + Glyoxylate (R00479, EC 4.1.3.1). Catalysed by isocitrate/methylisocitrate lyase: BKX93_21440.
5. Acetyl-CoA + Glyoxylate <=> (S)-Malate. (S)-Malate + CoA <=> Acetyl-CoA + H2O + Glyoxylate (R00472, EC 2.3.3.9). Catalysed by malate synthase: BKX93_07255.
6. (S)-Malate <=> Oxaloacetate. Reaction R00342 (BKX93_18380), as in step 10 of module M00009.

[Entner-Doudoroff pathway, glucose-6P => glyceraldehyde-3P + pyruvate (module M00008, complete in this genome)]
1. beta-D-Glucose 6-phosphate => D-Glucono-1,5-lactone 6-phosphate. beta-D-Glucose 6-phosphate + NADP+ <=> D-Glucono-1,5-lactone 6-phosphate + NADPH + H+ (R02736, EC 1.1.1.363, 1.1.1.49). Catalysed by glucose-6-phosphate 1-dehydrogenase: BKX93_14710.
2. D-Glucono-1,5-lactone 6-phosphate => 6-Phospho-D-gluconate. D-Glucono-1,5-lactone 6-phosphate + H2O <=> 6-Phospho-D-gluconate (R02035, EC 3.1.1.31). Catalysed by 6-phosphogluconolactonase: BKX93_14705.
3. 6-Phospho-D-gluconate => 2-Dehydro-3-deoxy-6-phospho-D-gluconate. 6-Phospho-D-gluconate <=> 2-Dehydro-3-deoxy-6-phospho-D-gluconate + H2O (R02036, EC 4.2.1.12). Catalysed by phosphogluconate dehydratase: BKX93_14715.
4. 2-Dehydro-3-deoxy-6-phospho-D-gluconate <=> D-Glyceraldehyde 3-phosphate + Pyruvate (R05605, EC 4.1.2.14). Catalysed by 2-dehydro-3-deoxyphosphogluconate aldolase / (4S)-4-hydroxy-2-oxoglutarate aldolase: BKX93_14720.

[Glycine cleavage system (module M00621, complete in this genome)]
1. Glycine + Lipoylprotein <=> [Protein]-S8-aminomethyldihydrolipoyllysine + CO2 (R03425, EC 1.4.4.2). Catalysed by glycine cleavage system P protein (glycine dehydrogenase): BKX93_07890.
2. [Protein]-S8-aminomethyldihydrolipoyllysine + Tetrahydrofolate <=> Dihydrolipoylprotein + 5,10-Methylenetetrahydrofolate + Ammonia (R04125, EC 2.1.2.10). Catalysed by glycine cleavage system T protein (aminomethyltransferase): gcvT (BKX93_07900).
3. Dihydrolipoylprotein => Lipoylprotein. Dihydrolipoylprotein + NAD+ <=> Lipoylprotein + NADH + H+ (R03815, EC 1.8.1.4). Catalysed by dihydrolipoyl dehydrogenase: BKX93_00415, BKX93_12745, BKX93_18435.
4. From the substrate of step 2: Glycine + Tetrahydrofolate => Ammonia + 5,10-Methylenetetrahydrofolate. Glycine + Tetrahydrofolate + NAD+ <=> 5,10-Methylenetetrahydrofolate + Ammonia + CO2 + NADH + H+ (R01221, EC 1.4.1.27). Catalysed by glycine cleavage system P protein (glycine dehydrogenase): BKX93_07890; dihydrolipoyl dehydrogenase: BKX93_00415, BKX93_12745, BKX93_18435; glycine cleavage system T protein (aminomethyltransferase): gcvT.

[Serine biosynthesis, glycerate-3P => serine (module M00020, complete in this genome)]
1. 3-Phospho-D-glycerate => 3-Phosphonooxypyruvate. 3-Phospho-D-glycerate + NAD+ <=> 3-Phosphonooxypyruvate + NADH + H+ (R01513, EC 1.1.1.95). Catalysed by D-3-phosphoglycerate dehydrogenase / 2-oxoglutarate reductase: BKX93_16245.
2. 3-Phosphonooxypyruvate => O-Phospho-L-serine. O-Phospho-L-serine + 2-Oxoglutarate <=> 3-Phosphonooxypyruvate + L-Glutamate (R04173, EC 2.6.1.52). Catalysed by phosphoserine aminotransferase: BKX93_01380.
3. O-Phospho-L-serine => L-Serine. O-Phospho-L-serine + H2O <=> L-Serine + Orthophosphate (R00582, EC 3.1.3.3). Catalysed by phosphoserine phosphatase: BKX93_08335.

[Cysteine biosynthesis, serine => cysteine (module M00021, complete in this genome)]
1. L-Serine => O-Acetyl-L-serine. L-Serine + Acetyl-CoA <=> O-Acetyl-L-serine + CoA (R00586, EC 2.3.1.30). Catalysed by serine O-acetyltransferase: BKX93_15210.
2. O-Acetyl-L-serine + Hydrogen sulfide => L-Cysteine. O-Acetyl-L-serine + Hydrogen sulfide <=> L-Cysteine + Acetate (R00897, EC 2.5.1.47). Catalysed by cysteine synthase: BKX93_08675, BKX93_08850.

[Phosphate acetyltransferase-acetate kinase pathway, acetyl-CoA => acetate (module M00579, complete in this genome)]
1. Acetyl-CoA <=> Acetyl phosphate. Acetyl-CoA + Orthophosphate <=> CoA + Acetyl phosphate (R00230, EC 2.3.1.8). Catalysed by phosphate acetyltransferase: BKX93_09550; phosphate acetyltransferase: BKX93_20830.
2. Acetyl phosphate <=> Acetate. ATP + Acetate <=> ADP + Acetyl phosphate (R00315, EC 2.7.2.1). Catalysed by acetate kinase: BKX93_09555, BKX93_20835.

[Reductive pentose phosphate cycle (Calvin cycle) (module M00165, partly present)]
1. CO2 + D-Ribulose 1,5-bisphosphate => 3-Phospho-D-glycerate. Reaction R00024.
2. 3-Phospho-D-glycerate <=> 3-Phospho-D-glyceroyl phosphate. Reaction R01512 (BKX93_14475), as in step 7 of module M00001.
3. 3-Phospho-D-glyceroyl phosphate <=> D-Glyceraldehyde 3-phosphate. Reaction R01061 (BKX93_12540, BKX93_14470), as in step 6 of module M00001.
4. D-Glyceraldehyde 3-phosphate <=> Glycerone phosphate. Reaction R01015 (BKX93_17740), as in step 5 of module M00001.
5. D-Glyceraldehyde 3-phosphate + Glycerone phosphate <=> D-Fructose 1,6-bisphosphate. Reaction R01068 (BKX93_14485), as in step 4 of module M00001.
6. D-Fructose 1,6-bisphosphate => D-Fructose 6-phosphate. D-Fructose 1,6-bisphosphate + H2O <=> D-Fructose 6-phosphate + Orthophosphate (R00762, EC 3.1.3.11). Catalysed by fructose-1,6-bisphosphatase I: BKX93_02640.
7. D-Fructose 6-phosphate + D-Glyceraldehyde 3-phosphate <=> D-Erythrose 4-phosphate + D-Xylulose 5-phosphate. Reaction R01067 (BKX93_14465), as in step 1 of module M00007.
8. D-Erythrose 4-phosphate + Glycerone phosphate => Sedoheptulose 1,7-bisphosphate. Sedoheptulose 1,7-bisphosphate <=> Glycerone phosphate + D-Erythrose 4-phosphate (R01829, EC 4.1.2.13). Catalysed by fructose-bisphosphate aldolase, class II: BKX93_14485.
9. From the product of step 7: D-Erythrose 4-phosphate + D-Fructose 6-phosphate <=> Sedoheptulose 7-phosphate + D-Glyceraldehyde 3-phosphate. Reaction R08575 (BKX93_12520), as in step 2 of module M00007.
10. From the product of step 8: Sedoheptulose 1,7-bisphosphate => Sedoheptulose 7-phosphate. Reaction R01845.
11. Sedoheptulose 7-phosphate + D-Glyceraldehyde 3-phosphate <=> D-Ribose 5-phosphate + D-Xylulose 5-phosphate. Reaction R01641 (BKX93_14465), as in step 3 of module M00007.
12. D-Ribose 5-phosphate <=> D-Ribulose 5-phosphate. Reaction R01056 (BKX93_19220), as in step 5 of module M00007.
13. From the product of step 11: D-Xylulose 5-phosphate <=> D-Ribulose 5-phosphate. Reaction R01529 (BKX93_00870), as in step 4 of module M00007.
14. D-Ribulose 5-phosphate => D-Ribulose 1,5-bisphosphate. Reaction R01523.

[Formaldehyde assimilation, serine pathway (module M00346, partly present)]
1. Glycine => L-Serine. 5,10-Methylenetetrahydrofolate + Glycine + H2O <=> Tetrahydrofolate + L-Serine (R00945, EC 2.1.2.1). Catalysed by glycine hydroxymethyltransferase: glyA (BKX93_19345).
2. L-Serine => Hydroxypyruvate. Reaction R00588.
3. Hydroxypyruvate => D-Glycerate. D-Glycerate + NAD+ <=> Hydroxypyruvate + NADH + H+ (R01388, EC 1.1.1.29). Catalysed by glycerate dehydrogenase: BKX93_09760.
4. D-Glycerate => 2-Phospho-D-glycerate. D-Glycerate + ATP <=> 2-Phospho-D-glycerate + ADP (R08572, EC 2.7.1.165). Catalysed by glycerate 2-kinase: BKX93_09150.
5. 2-Phospho-D-glycerate <=> Phosphoenolpyruvate. Reaction R00658 (BKX93_08025), as in step 9 of module M00001.
6. Phosphoenolpyruvate => Oxaloacetate. Orthophosphate + Oxaloacetate <=> H2O + Phosphoenolpyruvate + CO2 (R00345, EC 4.1.1.31). Catalysed by phosphoenolpyruvate carboxylase: BKX93_15160.
7. Oxaloacetate <=> (S)-Malate. Reaction R00342 (BKX93_18380), as in step 10 of module M00009.
8. (S)-Malate => L-Malyl-CoA. Reaction R01256.
9. L-Malyl-CoA <=> Glyoxylate. Reaction R00473.
10. Glyoxylate => Glycine. Reaction R00588.

[Further reactions]
* Acetyl-CoA => Malonyl-CoA. ATP + Acetyl-CoA + HCO3- <=> ADP + Orthophosphate + Malonyl-CoA (R00742, EC 6.4.1.2). Catalysed by acetyl-CoA carboxylase, biotin carboxylase subunit: BKX93_17970; acetyl-CoA carboxylase carboxyl transferase subunit alpha: BKX93_06685; acetyl-CoA carboxylase carboxyl transferase subunit beta: BKX93_04320.
* Crotonoyl-CoA <=> (S)-3-Hydroxybutanoyl-CoA. (S)-3-Hydroxybutanoyl-CoA <=> Crotonoyl-CoA + H2O (R03026, EC 4.2.1.150). Catalysed by short-chain-enoyl-CoA hydratase: BKX93_20920.
* (S)-3-Hydroxybutanoyl-CoA <=> Acetoacetyl-CoA. (S)-3-Hydroxybutanoyl-CoA + NAD+ <=> Acetoacetyl-CoA + NADH + H+ (R01975, EC 1.1.1.35). Catalysed by 3-hydroxyacyl-CoA dehydrogenase: BKX93_04140.
* Acetoacetyl-CoA <=> Acetyl-CoA. 2 Acetyl-CoA <=> CoA + Acetoacetyl-CoA (R00238, EC 2.3.1.9). Catalysed by acetyl-CoA C-acetyltransferase: BKX93_00680, BKX93_04435.
* Pyruvate => Phosphoenolpyruvate. ATP + Pyruvate + H2O <=> AMP + Phosphoenolpyruvate + Orthophosphate (R00199, EC 2.7.9.2). Catalysed by pyruvate, water dikinase: BKX93_09390.
* Acetoacetyl-CoA <=> (R)-3-Hydroxybutanoyl-CoA. (R)-3-Hydroxybutanoyl-CoA + NADP+ <=> Acetoacetyl-CoA + NADPH + H+ (R01977, EC 1.1.1.36). Catalysed by acetoacetyl-CoA reductase: BKX93_02380.
* (R)-3-Hydroxybutanoyl-CoA <=> Crotonoyl-CoA. (R)-3-Hydroxybutanoyl-CoA <=> Crotonoyl-CoA + H2O (R03027, EC 4.2.1.55). Catalysed by 3-hydroxybutyryl-CoA dehydratase: BKX93_09920.
* Hydrogen peroxide => Oxygen. 2 Hydrogen peroxide <=> Oxygen + 2 H2O (R00009, EC 1.11.1.6). Catalysed by catalase: BKX93_03200, BKX93_08615.
* beta-D-Glucose 6-phosphate => D-Glucono-1,5-lactone 6-phosphate. beta-D-Glucose 6-phosphate + NAD+ <=> D-Glucono-1,5-lactone 6-phosphate + NADH + H+ (R10907, EC 1.1.1.363). Catalysed by glucose-6-phosphate 1-dehydrogenase: BKX93_14710.
* Acetate => Acetyl-CoA. ATP + Acetate + CoA <=> AMP + Diphosphate + Acetyl-CoA (R00235, EC 6.2.1.1). Catalysed by acetyl-CoA synthetase: BKX93_07155.
* 10-Formyltetrahydrofolate => 5,10-Methenyltetrahydrofolate. 5,10-Methenyltetrahydrofolate + H2O <=> 10-Formyltetrahydrofolate + H+ (R01655, EC 3.5.4.9). Catalysed by methylenetetrahydrofolate dehydrogenase (NADP+) / methenyltetrahydrofolate cyclohydrolase: BKX93_22800.
* 5,10-Methenyltetrahydrofolate => 5,10-Methylenetetrahydrofolate. 5,10-Methylenetetrahydrofolate + NADP+ <=> 5,10-Methenyltetrahydrofolate + NADPH (R01220, EC 1.5.1.5). Catalysed by methylenetetrahydrofolate dehydrogenase (NADP+) / methenyltetrahydrofolate cyclohydrolase: BKX93_22800.
* 5,10-Methylenetetrahydrofolate => 5-Methyltetrahydrofolate. 5-Methyltetrahydrofolate + NAD+ <=> 5,10-Methylenetetrahydrofolate + NADH + H+ (R07168, EC 1.5.1.54). Catalysed by methylenetetrahydrofolate reductase (NADH): BKX93_17875.
* 3-Oxopropanoate => Acetyl-CoA. 3-Oxopropanoate + CoA + NAD+ <=> Acetyl-CoA + CO2 + NADH + H+ (R00705, EC 1.2.1.18, 1.2.1.27). Catalysed by malonate-semialdehyde dehydrogenase (acetylating) / methylmalonate-semialdehyde dehydrogenase: BKX93_00665, BKX93_20210.
* 3-Oxopropanoate => Acetyl-CoA. 3-Oxopropanoate + CoA + NADP+ <=> Acetyl-CoA + CO2 + NADPH + H+ (R00706, EC 1.2.1.18). Catalysed by malonate-semialdehyde dehydrogenase (acetylating) / methylmalonate-semialdehyde dehydrogenase: BKX93_00665, BKX93_20210.
* (S)-Malate <=> Pyruvate + CO2. (S)-Malate + NADP+ <=> Pyruvate + CO2 + NADPH + H+ (R00216, EC 1.1.1.40). Catalysed by malate dehydrogenase (oxaloacetate-decarboxylating)(NADP+): BKX93_10985.
* D-Ribose 5-phosphate <=> 5-Phospho-alpha-D-ribose 1-diphosphate. ATP + D-Ribose 5-phosphate <=> AMP + 5-Phospho-alpha-D-ribose 1-diphosphate (R01049, EC 2.7.6.1). Catalysed by ribose-phosphate pyrophosphokinase: BKX93_17240.
* Pyruvate => Acetyl-CoA. Pyruvate + CoA + NAD+ <=> Acetyl-CoA + CO2 + NADH + H+ (R00209, EC 1.2.1.104). Catalysed by pyruvate dehydrogenase E1 component: BKX93_12755; dihydrolipoyl dehydrogenase: BKX93_00415, BKX93_12745, BKX93_18435; pyruvate dehydrogenase E2 component (dihydrolipoyllysine-residue acetyltransferase): BKX93_12750.
* (S)-3-Hydroxybutanoyl-CoA <=> Acetoacetyl-CoA. (S)-3-Hydroxybutanoyl-CoA + NADP+ <=> Acetoacetyl-CoA + NADPH + H+ (R01976, EC 1.1.1.157). Catalysed by 3-hydroxybutyryl-CoA dehydrogenase: BKX93_00670.
* 2-Oxoglutarate => Succinyl-CoA. 2-Oxoglutarate + CoA + NAD+ <=> Succinyl-CoA + CO2 + NADH + H+ (R08549, EC 1.2.1.105). Catalysed by 2-oxoglutarate dehydrogenase E1 component: BKX93_18420; dihydrolipoyl dehydrogenase: BKX93_00415, BKX93_12745, BKX93_18435; 2-oxoglutarate dehydrogenase E2 component (dihydrolipoamide succinyltransferase): BKX93_18425.
* alpha-D-Glucose 6-phosphate <=> beta-D-Fructose 6-phosphate (R02740, EC 5.3.1.9). Catalysed by glucose-6-phosphate isomerase: BKX93_02405, BKX93_14690.
* L-Serine => Ammonia + Pyruvate. L-Serine <=> Pyruvate + Ammonia (R00220, EC 4.3.1.17, 4.3.1.19). Catalysed by L-serine dehydratase: BKX93_05050, BKX93_20065; threonine dehydratase: BKX93_06215, BKX93_06995.
* Ammonia => Carbamoyl phosphate. ATP + Ammonia + HCO3- <=> ADP + Carbamoyl phosphate + H2O (R00150, EC 2.7.2.2). Catalysed by carbamate kinase: BKX93_09715.
* Formate => CO2. Formate + NAD+ <=> H+ + CO2 + NADH (R00519, EC 1.17.1.9). Catalysed by formate dehydrogenase major subunit: BKX93_10020.
* D-Gluconic acid => 6-Phospho-D-gluconate. ATP + D-Gluconic acid <=> ADP + 6-Phospho-D-gluconate (R01737, EC 2.7.1.12). Catalysed by gluconokinase: BKX93_05480.
* Formaldehyde => Formate. S-Formylglutathione + H2O <=> Formate + Glutathione (R00527, EC 3.1.2.12). Catalysed by S-formylglutathione hydrolase: BKX93_11675.
* Formaldehyde => Formate. S-(Hydroxymethyl)glutathione + NAD+ <=> S-Formylglutathione + NADH + H+ (R06983, EC 1.1.1.284). Catalysed by S-(hydroxymethyl)glutathione dehydrogenase / alcohol dehydrogenase: BKX93_11670.

[Modules complete in this genome]
* Serine biosynthesis, glycerate-3P => serine (M00020)
* Cysteine biosynthesis, serine => cysteine (M00021)
* Citrate cycle, first carbon oxidation, oxaloacetate => 2-oxoglutarate (M00010)
* Citrate cycle, second carbon oxidation, 2-oxoglutarate => oxaloacetate (M00011)
* Glyoxylate cycle (M00012)
* Glycolysis, core module involving three-carbon compounds (M00002)
* PRPP biosynthesis, ribose-5P => PRPP (M00005)
* Glycolysis (Embden-Meyerhof pathway), glucose => pyruvate (M00001)
* Pentose phosphate pathway, non-oxidative phase, fructose-6P => ribose-5P (M00007)
* Entner-Doudoroff pathway, glucose-6P => glyceraldehyde-3P + pyruvate (M00008)
* Citrate cycle (TCA cycle, Krebs cycle) (M00009)
* Glycine cleavage system (M00621)
* Phosphate acetyltransferase-acetate kinase pathway, acetyl-CoA => acetate (M00579)
* CAM (Crassulacean acid metabolism), dark (M00168)
* Pyruvate oxidation, pyruvate => acetyl-CoA (M00307)
* Methylcitrate cycle (M00982)
